One subsystem of P3_C11 (Mvgnu/glyclact), a genome-scale metabolic model of an organism or community that the file does not name: 10 reactions and 1 gene.
The model file names no subsystems; reactions are grouped by the subsystem or pathway that their identifiers have in BiGG, VMH, KEGG or MetaCyc, so a group may be only a fragment of its pathway.

reaction | equation | compartment | EC | gene rule | PMID
D Amino acid dehydrogenase  tyr D | FAD + H2O + D Tyrosine + 2 H+ -> 3-(4-Hydroxyphenyl)pyruvate + FADH2 + Ammonium | cytosol | - | FEBAMMCA_00578 | -
D Amino acid dehydrogenase  val D | FAD + H2O + D Valine + 2 H+ -> 3-Methyl-2-oxobutanoate + FADH2 + Ammonium | cytosol | - | FEBAMMCA_00578 | -
D Amino acid dehydrogenase  arg D | D-Arginine + FAD + H2O -> 2-Oxoarginine + FADH2 + Ammonium | cytosol | - | FEBAMMCA_00578 | -
D Amino acid dehydrogenase  leu D | FAD + H2O + D Leucine + 2 H+ -> 4-Methyl-2-oxopentanoate + FADH2 + Ammonium | cytosol | - | FEBAMMCA_00578 | -
D Amino acid dehydrogenase  D met | FAD + H2O + D-Methionine -> 2-keto-4-methylthiobutyrate + FADH2 + Ammonium | cytosol | - | FEBAMMCA_00578 | -
D Amino acid dehydrogenase  orn D | FAD + H2O + D-Ornithine -> 5-Amino-2-oxopentanoate + FADH2 + Ammonium | cytosol | - | FEBAMMCA_00578 | -
D Amino acid dehydrogenase  pro D | FAD + D-Proline -> 1-Pyrroline-2-carboxylate + FADH2 | cytosol | - | FEBAMMCA_00578 | -
Delta1 piperideine 2 carboxylate reductase | 1-Pyrroline-2-carboxylate + 2 H+ + NADPH -> NADP+ + L-Proline | cytosol | - | - | -
D Amino acid dehydrogenase  ser D | FAD + H2O + D-Serine -> FADH2 + Hydroxypyruvate + Ammonium | cytosol | - | FEBAMMCA_00578 | -
Cysteine racemase | L-Cysteine <-> D-Cysteine | cytosol | - | - | -

Subsystem: Alternate Carbon and Nitrogen source, D Amino acids Metabolism